One subsystem of Silicibacter pomeroyi DSS-3 SEED model (ModelSEED/ProjectNotebooks), a genome-scale metabolic model of Ruegeria pomeroyi: 7 reactions and 10 genes.

reaction | equation | compartment | EC | gene rule | PMID
Shikimate:NADP+ 5-oxidoreductase | NADP + Shikimate ⇌ NADPH + H+ + 3-Dehydroshikimate | cytosol | 1.1.1.25 | (peg.2731) or (peg.3978) | -
Phosphoenolpyruvate:D-erythrose-4-phosphate | H2O + Phosphoenolpyruvate + D-Erythrose4-phosphate → Phosphate + H+ + DAHP | cytosol | 2.5.1.54 | (peg.2466) or (peg.3683) | -
2-Dehydro-3-deoxy-D-arabino-heptonate 7-phosphate phosphate-lyase | DAHP → Phosphate + H+ + 5-Dehydroquinate | cytosol | 4.2.3.4 | peg.2045 | -
3-Dehydroquinate hydro-lyase | 5-Dehydroquinate → H2O + 3-Dehydroshikimate | cytosol | 4.2.1.10 | peg.2497 | -
ATP:shikimate 3-phosphotransferase | ATP + Shikimate ⇌ ADP + 3-phosphoshikimate | cytosol | 2.7.1.71 | (peg.2044) or (peg.4152) | -
Phosphoenolpyruvate:3-phosphoshikimate | Phosphoenolpyruvate + 3-phosphoshikimate ⇌ Phosphate + H+ + 5-O--1-Carboxyvinyl-3-phosphoshikimate | cytosol | 2.5.1.19 | peg.240 | -
5-O-(1-Carboxyvinyl)-3-phosphoshikimate phosphate-lyase | 5-O--1-Carboxyvinyl-3-phosphoshikimate → Phosphate + H+ + Chorismate | cytosol | 4.2.3.5 | peg.1128 | -

Subsystem: Common Pathway For Synthesis of Aromatic Compounds (DAHP synthase to chorismate)